Penicillium nalgiovense (RamanLab/Metabolic-Modelling-of-the-ISS-Microbiome): Citrate cycle (TCA cycle)
Organism: Penicillium nalgiovense
11 reactions and 19 genes.
The model file names no subsystems; reactions are grouped by the subsystem or pathway that their identifiers have in BiGG, VMH, KEGG or MetaCyc, so a group may be only a fragment of its pathway.

1. (S)-malate hydro-lyase (fumarate-forming) (rxn30674_m0)
   Fumarate + H2O ⇌ L-Malate  (m0)
   Genes: PENNAL_c0027G00019
   KEGG R01082

2. (S)-malate:NAD+ oxidoreductase (rxn00248_m0), EC 1.1.1.299, 1.1.1.37
   L-Malate + NAD ⇌ NADH + Oxaloacetate  (m0)
   Genes: PENNAL_c0015G08656
   Rhea 21435; KEGG R00342; MetaNetX MNXR101439

3. acetyl-CoA:oxaloacetate C-acetyltransferase (thioester-hydrolysing) (rxn19316_m0), EC 4.1.3.7, 2.3.3.1, 2.3.3.3, 2.3.3.16
   Acetyl-CoA + H2O + Oxaloacetate ⇌ Citrate + CoA  (m0)
   Genes: PENNAL_c0006G08565 and PENNAL_c0065G03546
   Rhea 16846, 16848; KEGG R00351; MetaNetX MNXR96920

4. citrate hydro-lyase (cis-aconitate-forming) (rxn00974_m0), EC 4.2.1.3, 4.2.1.4
   cis-Aconitate + H2O ⇌ Citrate  (m0)
   Genes: PENNAL_c0001G10440 and PENNAL_c0038G09340
   Rhea 10231; KEGG R01325; MetaNetX MNXR95386

5. acetyl-CoA:oxaloacetate C-acetyltransferase [(pro-S)-carboxymethyl-forming, ADP-phosphorylating] (rxn00257_c0), EC 2.3.3.8
   ATP + Citrate + CoA → Acetyl-CoA + ADP + Oxaloacetate + Phosphate  (cytosol)
   Genes: PENNAL_c0022G01941 and PENNAL_c0022G00793
   Rhea 21163, 21162; KEGG R00352; MetaNetX MNXR95268

6. succinate:CoA ligase (ADP-forming) (rxn31087_m0)
   ADP + Phosphate + Succinyl-CoA ⇌ ATP + CoA + Succinate  (m0)
   Genes: PENNAL_c0031G11668 and PENNAL_c0045G10859 and PENNAL_c0019G04077 and PENNAL_c0010G06181
   KEGG R00405

7. Succinate:ubiquinone oxidoreductase (rxn06109_m0), EC 1.3.5.1
   Fumarate + QH2 ⇌ Q + Succinate  (m0)
   Genes: PENNAL_c0019G01638 and PENNAL_c0016G03522 and PENNAL_c0105G04767 and PENNAL_c0033G10398
   Rhea 13716, 40526; KEGG R02164; MetaNetX MNXR139089, MNXR142173

8. Succinate:CoA ligase (GDP-forming) (rxn00306_m0), EC 6.2.1.4
   GDP + Phosphate + Succinyl-CoA ⇌ CoA + GTP + Succinate  (m0)
   Genes: PENNAL_c0031G11668 and PENNAL_c0045G10859 and PENNAL_c0019G04077 and PENNAL_c0010G06181
   Rhea 22123; KEGG R00432; MetaNetX MNXR104637

9. isocitrate hydro-lyase (cis-aconitate-forming) (rxn32587_m0), EC 4.2.1.3
   cis-Aconitate + H2O ⇌ Isocitrate  (m0)
   Genes: PENNAL_c0001G10440 and PENNAL_c0038G09340
   Rhea 22147; KEGG R01900; MetaNetX MNXR95387

10. Isocitrate:NAD+ oxidoreductase (decarboxylating) (rxn00505_m0), EC 1.1.1.41, 1.1.1.286
   Isocitrate + NAD → 2-Oxoglutarate + CO2 + NADH  (m0)
   Genes: PENNAL_c0086G03106 and PENNAL_c0081G07402
   Rhea 23635; KEGG R00709; MetaNetX MNXR100782

11. L-glutamate:NADP+ oxidoreductase (deaminating) (rxn33943_c0), EC 1.4.1.4, 1.4.1.3
   2-Oxoglutarate + NADPH + NH3 → L-Glutamate + H2O + NADP  (cytosol)
   Genes: PENNAL_c0008G04214
   Rhea 11615; KEGG R00248; MetaNetX MNXR100086